Oxidative phosphorylation - Haloferax volcanii DS2
KEGG pathway hvo00190
Organism: Haloferax volcanii DS2 (Prokaryotes > Archaea > Methanobacteriota > Haloferax)
Projected from a reference pathway through KEGG orthologs, so not all of it need apply to this organism.
Class: Metabolism > Energy metabolism

## Reactions
- Succinate + Quinone => Fumarate + Hydroquinone. Quinone + Succinate <=> Hydroquinone + Fumarate (R02164, EC 1.3.5.1). Catalysed by succinate dehydrogenase flavoprotein subunit: sdhA (HVO_2808); succinate dehydrogenase iron-sulfur subunit: sdhB (HVO_2809); succinate dehydrogenase cytochrome b subunit: sdhC (HVO_2811); succinate dehydrogenase membrane anchor subunit: sdhD (HVO_2810).
- Ubiquinone + NADH + H+ => Ubiquinol + NAD+. Ubiquinone + NADH + H+ + 4 H+ <=> Ubiquinol + NAD+ + 4 H+ (R11945, EC 7.1.1.2). Catalysed by NADH-quinone oxidoreductase subunit A: nuoA (HVO_0978); NADH-quinone oxidoreductase subunit B: nuoB (HVO_0979); NADH-quinone oxidoreductase subunit F: HVO_B0236; NADH-quinone oxidoreductase subunit H: nuoH (HVO_0981); NADH-quinone oxidoreductase subunit I: nuoI (HVO_0982); NADH-quinone oxidoreductase subunit J: nuoJ1 (HVO_0983), nuoJ2 (HVO_0984); NADH-quinone oxidoreductase subunit K: nuoK (HVO_0985); NADH-quinone oxidoreductase subunit L: nuoL (HVO_0986); NADH-quinone oxidoreductase subunit M: nuoM (HVO_0987); NADH-quinone oxidoreductase subunit N: nuoN (HVO_0988); NADH-quinone oxidoreductase subunit C/D: nuoCD2 (HVO_0968), nuoCD1 (HVO_0980).

## Other genes on the map
- cydA (HVO_0462): cytochrome bd ubiquinol oxidase subunit I [K00425; EC 7.1.1.7]
- cydB (HVO_0461): cytochrome bd ubiquinol oxidase subunit II [K00426; EC 7.1.1.7]
- ppk1 (HVO_1650): polyphosphate kinase [K00937; EC 2.7.4.1]
- ppk2 (HVO_2598): polyphosphate kinase [K00937; EC 2.7.4.1]
- ipp (HVO_0729): inorganic pyrophosphatase [K01507; EC 3.6.1.1]
- atpH (HVO_0310): V/A-type H+/Na+-transporting ATPase subunit G/H [K02107]
- atpA (HVO_0316): V/A-type H+/Na+-transporting ATPase subunit A [K02117; EC 7.1.2.2, 7.2.2.1]
- atpB (HVO_0317): V/A-type H+/Na+-transporting ATPase subunit B [K02118]
- atpC (HVO_0314): V/A-type H+/Na+-transporting ATPase subunit C [K02119]
- atpD1 (HVO_0319): V/A-type H+/Na+-transporting ATPase subunit D [K02120]
- atpD2 (HVO_A0178): V/A-type H+/Na+-transporting ATPase subunit D [K02120]
- atpE (HVO_0313): V/A-type H+/Na+-transporting ATPase subunit E [K02121]
- atpF (HVO_0315): V/A-type H+/Na+-transporting ATPase subunit F [K02122]
- atpI (HVO_0311): V/A-type H+/Na+-transporting ATPase subunit I [K02123]
- atpK (HVO_0312): V/A-type H+/Na+-transporting ATPase subunit K [K02124]
- ctaB (HVO_1013): heme o synthase [K02257; EC 2.5.1.141]
- ctaA (HVO_2433): heme a synthase [K02259; EC 1.17.99.9]
- coxA1 (HVO_0907): cytochrome c oxidase subunit I [K02274; EC 7.1.1.9]
- cbaA (HVO_0945): cytochrome c oxidase subunit I [K02274; EC 7.1.1.9]
- cbaB (HVO_0944): cytochrome c oxidase subunit II [K02275; EC 7.1.1.9]
- coxB1 (HVO_1014): cytochrome c oxidase subunit II [K02275; EC 7.1.1.9]
- coxB2 (HVO_1646): cytochrome c oxidase subunit II [K02275; EC 7.1.1.9]
- coxC1 (HVO_1138): cytochrome c oxidase subunit III [K02276; EC 7.1.1.9]
- HVO_1644: cytochrome c oxidase subunit IV [K02277; EC 7.1.1.9]
- ndh2 (HVO_1413): NADH:quinone reductase (non-electrogenic) [K03885; EC 1.6.5.9]
- ndh1 (HVO_1578): NADH:quinone reductase (non-electrogenic) [K03885; EC 1.6.5.9]
- coxAC2 (HVO_1645): cytochrome c oxidase subunit I+III [K15408; EC 7.1.1.9]
- HVO_0074: polyphosphate kinase [K22468; EC 2.7.4.34]

## Modules complete in this genome
- Succinate dehydrogenase, prokaryotes (M00149)
- Cytochrome c oxidase, prokaryotes (M00155)
- V/A-type ATPase, prokaryotes (M00159)
